Generated by homology with MetaCyc database (JunGeng/Microbiota-D3): D-fructuronate degradation
Organism: Bacteroides thetaiotaomicron
3 reactions and 4 genes.

1. D-mannonate dehydratase (MANNONDEHYDRAT-RXN), EC 4.2.1.8
   D-mannonate => 2-dehydro-3-deoxy-D-gluconate + H2O  (system)
   Genes: NP_809042.1 or NP_810345.1

2. 2-keto-3-deoxygluconate kinase;2-dehydro-3-deoxygluconokinase;2-keto-3-deoxy-gluconate kinase;2-dehydro-3-deoxy-D-gluconate kinase;2-dehydro-3-deoxygluconate kinase (DEOXYGLUCONOKIN-RXN), EC 2.7.1.178, 2.7.1.45
   2-dehydro-3-deoxy-D-gluconate + ATP => 2-dehydro-3-deoxy-D-gluconate 6-phosphate + ADP + H+  (system)
   Genes: NP_809401.1

3. 2-dehydro-3-deoxy-D-gluconate-6-phosphate aldolase;2-keto-3-deoxygluconate 6-phosphate aldolase;2-dehydro-3-deoxy-phosphogluconate aldolase;2-dehydro-3-deoxy-D-gluconate-6-phosphate D-glyceraldehyde-3-phosphate-lyase (pyruvate-forming) (KDPGALDOL-RXN), EC 4.1.2.55, 4.1.2.14
   2-dehydro-3-deoxy-D-gluconate 6-phosphate => D-glyceraldehyde 3-phosphate + pyruvate  (system)
   Genes: NP_809402.1